One subsystem of Gut microbiome atlas model msp_0344, a genome-scale metabolic model of [Anaerotruncus] sp. CAG:390 (metagenomic species pangenome msp_0344): 8 reactions.
The model file names no subsystems; reactions are grouped by the subsystem or pathway that their identifiers have in BiGG, VMH, KEGG or MetaCyc, so a group may be only a fragment of its pathway.

1. 5,10-methylenetetrahydrofolate:NADP+ oxidoreductase, EC 1.5.1.5
   NADP + 5-10-Methylenetetrahydrofolate ⇌ NADPH + 5-10-Methenyltetrahydrofolate  (cytosol)

2. 5,10-Methenyltetrahydrofolate 5-hydrolase(decyclizing), EC 3.5.4.9, 6.3.4.3
   H2O + 5-10-Methenyltetrahydrofolate ⇌ H+ + 10-Formyltetrahydrofolate  (cytosol)

3. 10-Formyltetrahydrofolate:L-methionyl-tRNA N-formyltransferase, EC 2.1.2.9
   10-Formyltetrahydrofolate + L-Methionyl-tRNA → H+ + Tetrahydrofolate + N-Formylmethionyl-tRNA  (cytosol)

4. Formate:tetrahydrofolate ligase (ADP-forming), EC 3.5.4.9, 6.3.4.3
   ATP + Formate + Tetrahydrofolate → ADP + Phosphate + 10-Formyltetrahydrofolate  (cytosol)

5. 5,6,7,8-Tetrahydrofolate:NAD+ oxidoreductase, EC 1.5.1.3
   2 NAD + Tetrahydrofolate ⇌ 2 NADH + 2 H+ + Folate  (cytosol)

6. rxn03005, EC 2.1.2.2
   H2O + 5-10-Methenyltetrahydrofolate + GAR → 2 H+ + Tetrahydrofolate + N-Formyl-GAR  (cytosol)

7. 5-Formyltetrahydrofolate cyclo-ligase (ADP-forming), EC 6.3.3.2
   ATP + 5-Formyltetrahydrofolate → ADP + Phosphate + 5-10-Methenyltetrahydrofolate  (cytosol)

8. 5-methyltetrahydrofolate:NAD+ oxidoreductase, EC 1.5.1.20
   NADH + H+ + 5-10-Methylenetetrahydrofolate → NAD + 5-Methyltetrahydrofolate  (cytosol)

Subsystem: One carbon pool by folate